A KEGG organism pathway
Organism: Lactiplantibacillus plantarum ST-III (Prokaryotes > Bacteria > Bacilli > Lactiplantibacillus)
Derived from the reference map by orthology, which does not show that the pathway is active here.

## Genes
rpoB (LPST_C0818): DNA-directed RNA polymerase subunit beta [K03043; EC 2.7.7.6]
rpoC (LPST_C0819): DNA-directed RNA polymerase subunit beta' [K03046; EC 2.7.7.6]
rpoA (LPST_C0850): DNA-directed RNA polymerase subunit alpha [K03040; EC 2.7.7.6]
rpoZ (LPST_C1278): DNA-directed RNA polymerase, omega subunit [K03060; EC 2.7.7.6]
rpoE (LPST_C0405): DNA-directed RNA polymerase subunit delta [K03048]

Name of this pathway: RNA polymerase - Lactiplantibacillus plantarum ST-III
KEGG pathway lps03020
Class: Genetic Information Processing > Transcription
